Organism: Saccharomyces cerevisiae
Category: Metabolite Pathway / Metabolic

## Summary
The biosynthesis of cardiolipin (CL) begins in the endoplasmic reticulum. Glycerone phosphate interacts with an NADPH resulting in the release of NADP and glycerol 3-phosphate. Glycerol 3-phosphate reacts with glycerol-3-phosphate O-acyltransferase resulting in the release of 1-acyl-sn-glycerol 3-phosphate (lysophosphatidic acid or LysoPA). The resulting compound reacts with an acyl-CoA via lysophosphatidate acyltransferase, resulting in the release of a phosphatidic acid (PA or 1,2-diacyl-sn-glycerol 3-phosphate). Phosphatidic acid is transported to the mitochondrial outer membrane. Once in, it gets transported into the mitochondrial inner membrane. The phosphatidic acid reacts with cytidine triphosphate through a phosphatidate cytidyltransferase resulting in the release of a CDP-diacylglycerol (CDP-DG). The resulting compound reacts with a glycerol 3-phosphate through a CDP-diacylglycerol-glycerol-3-phosphate 3-phosphatidyltransferase resulting in the release of cytidine monophosphate and phosphatidylglycerophosphate (PGP). PGP reacts with phosphatidylglycerophosphatase GEP4 resulting in the release of phosphatidylglycerol (PG). PG reacts with a CDP-DG through a cardiolipin synthase resulting in the release of CL and cytidine monophosphate. Cardiolipin remodelling begins with the removal of an acyl chain to form 1-monolysocardiolipin (1-MLCL) via the lipase Cld1p. This is followed by the enzyme Taz1p transferring an acyl chain from a phospholipid (e.g. phosphatidylcholine) to reform cardiolipin.

## Reactions
1. Hydrogen Ion + Glycerone phosphate + NADPH => NADP + Glycerol 3-phosphate
2. (2E)-Hexadecenoyl-CoA + Glycerol 3-phosphate => Coenzyme A + 1-palmitoylglycerol 3-phosphate; catalyst: Glycerol-3-phosphate O-acyltransferase (GPT2, SCT1)
3. Palmityl-CoA + 1-palmitoylglycerol 3-phosphate => Coenzyme A + PA(14:0/18:1(9Z)); catalyst: oleoyl-CoA: lysophosphatidate acyltransferase (LOA1, ALE1, TGL4, SLC1, TGL5)
4. Transport: PA(14:0/18:1(9Z)) [Mitochondrial Outer Membrane] => PA(14:0/18:1(9Z)) [Inner Membrane]; transporter: Ups1/Mdm35p heterodimer (UPS1, MDM35)
5. Transport: PA(14:0/18:1(9Z)) [Endoplasmic Reticulum] => PA(14:0/18:1(9Z)) [Mitochondrial Outer Membrane]; transporter: ERMES COMPLEX (MMM1, MDM12, MDM10, MDM34)
6. Cytidine triphosphate + Hydrogen Ion + PA(14:0/18:1(9Z)) => CDP-DG(14:0/18:1(9Z)) + Pyrophosphate; catalyst: Phosphatidate cytidylyltransferase (CDS1, TAM41); EC 2.7.7.41
7. CDP-DG(14:0/18:1(9Z)) + Glycerol 3-phosphate => Cytidine monophosphate + Hydrogen Ion + PGP(14:0/18:1(9Z)); catalyst: CDP-diacylglycerol--glycerol-3-phosphate 3-phosphatidyltransferase (PGS1); EC 2.7.8.5
8. Water + PGP(14:0/18:1(9Z)) => PG(14:0/18:1(9Z)) + Phosphate; catalyst: Phosphatidylglycerophosphatase GEP4, mitochondrial (GEP4); EC 3.1.3.27
9. PG(14:0/18:1(9Z)) + CDP-DG(20:1(11Z)/20:1(13Z)) => Cytidine monophosphate + Hydrogen Ion + CL(14:0/18:1(9Z)/20:1(11Z)/20:1(13Z)); catalyst: Cardiolipin synthase (CMP-forming) (CRD1); EC 2.7.8.41
10. CL(14:0/18:1(9Z)/20:1(11Z)/20:1(13Z)) => CL(14:0/18:1(9Z)/20:1(11Z)/20:1(13Z)) (the change is not specified)
11. CL(14:0/18:1(9Z)/20:1(11Z)/20:1(13Z)) => 1-MLCL(0:0/16:0/16:0/16:0); catalyst: lipase Cldp1 (CENPK1137D_3078)
12. 1-MLCL(0:0/16:0/16:0/16:0) => 2-MLCL(16:0/16:0/16:0/0:0)
13. 2-MLCL(16:0/16:0/16:0/0:0) => 2-MLCL(16:0/16:0/16:0/0:0) (the change is not specified)
14. 2-MLCL(16:0/16:0/16:0/0:0) => CL(14:0/18:1(9Z)/20:1(11Z)/20:1(13Z)); catalyst: transacylase Taz1p (CENPK1137D_1833)

## Proteins
Glycerol-3-phosphate O-acyltransferase 2 (GPT2, P36148); Glycerol-3-phosphate O-acyltransferase 1 (SCT1, P32784); acyl-CoA:lyso-phospholipid acyltransferase (ALE1, Q08548); Probable 1-acyl-sn-glycerol-3-phosphate acyltransferase (SLC1, P33333); Lipase 4 (TGL4, P36165); Lysophosphatidic acid:oleoyl-CoA acyltransferase 1 (LOA1, Q06508); Lipase 5 (TGL5, Q12043); CDP-diacylglycerol--glycerol-3-phosphate 3-phosphatidyltransferase (PGS1, P25578); Phosphatidate cytidylyltransferase, mitochondrial (TAM41, P53230); Phosphatidylglycerophosphatase GEP4, mitochondrial (GEP4, P38812); Protein UPS1, mitochondrial (UPS1, Q05776); Mitochondrial distribution and morphology protein 34 (MDM34, P53083); Phosphatidate cytidylyltransferase (CDS1, P38221); Mitochondrial distribution and morphology protein 35 (MDM35, O60200); Maintenance of mitochondrial morphology protein 1 (MMM1, P41800); Mitochondrial distribution and morphology protein 10 (MDM10, P18409); Mitochondrial distribution and morphology protein 12 (MDM12, Q92328); Cardiolipin synthase (CMP-forming) (CRD1, Q07560); lipase Cldp1 (CENPK1137D_3078, N1P9W4); transacylase Taz1p (CENPK1137D_1833, N1NWI7)

## Metabolites
(2E)-Hexadecenoyl-CoA; 1-MLCL(0:0/16:0/16:0/16:0); 1-palmitoylglycerol 3-phosphate; 2-MLCL(16:0/16:0/16:0/0:0); CDP-DG(14:0/18:1(9Z)); CDP-DG(20:1(11Z)/20:1(13Z)); CL(14:0/18:1(9Z)/20:1(11Z)/20:1(13Z)); Coenzyme A; Cytidine monophosphate; Cytidine triphosphate; Glycerol 3-phosphate; Glycerone phosphate; Hydrogen Ion; NADP; NADPH; PA(14:0/18:1(9Z)); PG(14:0/18:1(9Z)); PGP(14:0/18:1(9Z)); Palmityl-CoA; Phosphate; Pyrophosphate; Water

## References
PMID 8196651, PMID 7961476, PMID 15210723, PMID 7476212, PMID 8789261, PMID 9169874, PMID 11544256, PMID 8196765, PMID 24374639, PMID 7608137, PMID 1332308, PMID 8972579, PMID 8203164

Pathway: Cardiolipin Biosynthesis CL(14:0/18:1(9Z)/20:1(11Z)/20:1(13Z)) (SMP0008452, PW009310)